A KEGG organism pathway
Organism: Lactobacillus delbrueckii subsp. bulgaricus 2038 (Prokaryotes > Bacteria > Bacilli > Lactobacillus)
Projected from a reference pathway through KEGG orthologs, so not all of it need apply to this organism.

[Reaction sequence 1]
1) UDP-glucose <=> UDP-alpha-D-galactose (R00291, EC 5.1.3.2). Catalysed by UDP-glucose 4-epimerase: LBU_1515.
2) UDP-alpha-D-galactose <=> UDP-alpha-D-galactofuranose (R00505, EC 5.4.99.9). Catalysed by UDP-galactopyranose mutase: LBU_1593.

[Further reactions]
  D-Tagatose 6-phosphate <=> D-Tagatose 1,6-bisphosphate. D-Tagatose 6-phosphate + ATP <=> D-Tagatose 1,6-bisphosphate + ADP (R03236, EC 2.7.1.11). Catalysed by 6-phosphofructokinase 1: LBU_0716; ATP-dependent phosphofructokinase / diphosphate-dependent phosphofructokinase: LBU_1502.
  D-Tagatose 6-phosphate <=> D-Tagatose 1,6-bisphosphate. CTP + D-Tagatose 6-phosphate <=> CDP + D-Tagatose 1,6-bisphosphate (R03237, EC 2.7.1.11). Catalysed by 6-phosphofructokinase 1: LBU_0716.
  D-Tagatose 6-phosphate <=> D-Tagatose 1,6-bisphosphate. UTP + D-Tagatose 6-phosphate <=> UDP + D-Tagatose 1,6-bisphosphate (R03238, EC 2.7.1.11). Catalysed by 6-phosphofructokinase 1: LBU_0716.
  D-Tagatose 6-phosphate <=> D-Tagatose 1,6-bisphosphate. ITP + D-Tagatose 6-phosphate <=> IDP + D-Tagatose 1,6-bisphosphate (R03239, EC 2.7.1.11). Catalysed by 6-phosphofructokinase 1: LBU_0716.
  Lactose => alpha-D-Glucose + D-Galactose. Lactose + H2O <=> alpha-D-Glucose + D-Galactose (R01678, EC 3.2.1.23). Catalysed by beta-galactosidase: LBU_1026.
  alpha-D-Glucose <=> alpha-D-Glucose 6-phosphate. ATP + alpha-D-Glucose <=> ADP + alpha-D-Glucose 6-phosphate (R01786, EC 2.7.1.2). Catalysed by glucokinase: LBU_0083.
  Galactan => D-Galactose. Galactan + H2O <=> D-Galactose + Galactan (R01105, EC 3.2.1.23). Catalysed by beta-galactosidase: LBU_1026.
  Sucrose => D-Glucose + D-Fructose. Sucrose + H2O <=> D-Fructose + D-Glucose (R00801, EC 3.2.1.20). Catalysed by alpha-glucosidase: LBU_0149.
  D-Glucose 1-phosphate <=> UDP-glucose. UTP + D-Glucose 1-phosphate <=> Diphosphate + UDP-glucose (R00289, EC 2.7.7.9). Catalysed by UTP--glucose-1-phosphate uridylyltransferase: LBU_0466.
  D-Glucose 1-phosphate <=> alpha-D-Glucose 6-phosphate (R00959, EC 5.4.2.2). Catalysed by phosphoglucomutase: LBU_1503.

The pathway described above: Galactose metabolism - Lactobacillus delbrueckii subsp. bulgaricus 2038
KEGG pathway ldl00052
Class: Metabolism > Carbohydrate metabolism

[Modules complete in this genome]
  UDP-Galf biosynthesis, UDP-Glc => UDP-Galf (M01004)
